De Novo Triacylglycerol Biosynthesis TG(a-21:0/21:0/i-14:0) (SMP0038174, PW039078)

Organism: Homo sapiens
Category: Metabolic

Description:
A triglyceride (TG, triacylglycerol, TAG, or triacylglyceride) is an ester derived from glycerol and three fatty acids. Triglycerides are the main constituents of body fat in humans and other animals, as well as vegetable fat. They are also present in the blood to enable the bidirectional transference of adipose fat and blood glucose from the liver, and are a major component of human skin oils. (Wikipedia) De novo biosynthesis of triglycerides is also known as the phosphatidic acid pathway, and it is mainly associated with the liver and adipose tissue. All membrane-localized enzymes are coloured dark green in the image. First, dihydroxyacetone phosphate (or glycerone phosphate) from glycolysis is used by the cytosolic enzyme glycerol-3-phosphate dehydrogenase [NAD(+)] to synthesize sn-glycerol 3-phosphate. Second, the mitochondrial outer membrane enzyme glycerol-3-phosphate acyltransferase esterifies an acyl-group to the sn-1 position of sn-glycerol 3-phosphate to form 1-acyl-sn-glycerol 3-phosphate (lysophosphatidic acid or LPA). The next three steps are localized to the endoplasmic reticulum membrane. The enzyme 1-acyl-sn-glycerol-3-phosphate acyltransferase converts LPA into phosphatidic acid (1,2-diacyl-sn-glycerol 3-phosphate) by esterifying an acyl-group to the sn-2 position of the glycerol backbone. Next, magnesium-dependent phosphatidate phosphatase catalyzes the conversion of phosphatidic acid into diacylglycerol. Last, the enzyme diacylglycerol O-acyltransferase synthesizes triacylglycerol from diacylglycerol and a fatty acyl-CoA.

Proteins:
Glycerol-3-phosphate acyltransferase 1, mitochondrial (GPAM, Q9HCL2); Glycerol-3-phosphate dehydrogenase [NAD(+)], cytoplasmic (GPD1, P21695); 1-acyl-sn-glycerol-3-phosphate acyltransferase alpha (AGPAT1, Q99943); Diacylglycerol O-acyltransferase 1 (DGAT1, O75907); Phosphatidate phosphatase LPIN1 (LPIN1, Q14693)

Metabolites:
Anteisoheneicosanoyl-CoA; Coenzyme A; DG(a-21:0/21:0/0:0); Dihydroxyacetone phosphate; Glycerol 3-phosphate; Heneicosanoyl-CoA; Hydrogen Ion; Isotetradecanoyl-CoA; LPA(a-21:0/0:0); NAD; NADH; PA(a-21:0/21:0); Phosphate; TG(a-21:0/21:0/i-14:0); Water

Reactions:
1. NADH + Dihydroxyacetone phosphate + Hydrogen Ion => NAD + Glycerol 3-phosphate; enzyme: Glycerol-3-phosphate dehydrogenase [NAD(+)], cytoplasmic (GPD1)
2. Anteisoheneicosanoyl-CoA + Glycerol 3-phosphate => Coenzyme A + LPA(a-21:0/0:0); enzyme: Glycerol-3-phosphate acyltransferase 1, mitochondrial (GPAM)
3. Heneicosanoyl-CoA + LPA(a-21:0/0:0) => Coenzyme A + PA(a-21:0/21:0); enzyme: 1-acyl-sn-glycerol-3-phosphate acyltransferase alpha (AGPAT1)
4. PA(a-21:0/21:0) + Water => DG(a-21:0/21:0/0:0) + Phosphate; enzyme: Phosphatidate phosphatase LPIN1 (LPIN1)
5. Isotetradecanoyl-CoA + DG(a-21:0/21:0/0:0) => Coenzyme A + TG(a-21:0/21:0/i-14:0); enzyme: Diacylglycerol O-acyltransferase 1 (DGAT1)

Linked pathways:
Glycolysis via Dihydroxyacetone phosphate

References:
PMID 18238778, PMID 21873652, PMID 16214399, PMID 8944226, PMID 24549054, PMID 7772607, PMID 14702039, PMID 17974005